Pathway: Glyoxylate and dicarboxylate metabolism - Sphingomonas sp. J315
KEGG pathway spjn00630
Organism: Sphingomonas sp. J315 (Prokaryotes > Bacteria > Alphaproteobacteria > Sphingomonas)
Derived from the reference map by orthology, which does not show that the pathway is active here.
Only part of this genome's gene assignments is listed here.
Class: Metabolism > Carbohydrate metabolism

## Reactions
(R)-Methylmalonyl-CoA <=> Succinyl-CoA (R00833, EC 5.4.99.2). Catalysed by methylmalonyl-CoA mutase: scpA (LRS08_17730).
Glycine => Ammonia. Glycine + Tetrahydrofolate + NAD+ <=> 5,10-Methylenetetrahydrofolate + Ammonia + CO2 + NADH + H+ (R01221, EC 1.4.1.27). Catalysed by glycine cleavage system T protein (aminomethyltransferase): gcvT (LRS08_03045).
L-Glutamate => L-Glutamine. ATP + L-Glutamate + Ammonia <=> ADP + Orthophosphate + L-Glutamine (R00253, EC 6.3.1.2). Catalysed by glutamine synthetase: glnA (LRS08_02615).
Acetate => Acetyl-CoA. ATP + Acetate + CoA <=> AMP + Diphosphate + Acetyl-CoA (R00235, EC 6.2.1.1). Catalysed by acetyl-CoA synthetase: acs (LRS08_17555).
N-Formylderivatives => Formate. 10-Formyltetrahydrofolate + H2O <=> Formate + Tetrahydrofolate (R00944, EC 3.5.1.10). Catalysed by formyltetrahydrofolate deformylase: purU (LRS08_11040).
